One subsystem of Lactobacillus mucosae DPC 6426 (Tjmoutinho/Lactobacillus), a genome-scale metabolic model of Limosilactobacillus mucosae: 22 reactions and 16 genes.
The model file names no subsystems; reactions are grouped by the subsystem or pathway that their identifiers have in BiGG, VMH, KEGG or MetaCyc, so a group may be only a fragment of its pathway.

1. gamma-glutamyl-gamma aminobutyric acid dehydrogenase, EC 1.2.1.-
   H2O + NADP + gamma-glutamyl-gamma-butyraldehyde -> NADPH + 2 H+ + gamma-Glutamyl-GABA  (cytosol)
   Genes: 97478_._11_._peg_._764

2. L-Arginine iminohydrolase, EC 3.5.3.6
   H2O + L-Arginine -> NH3 + Citrulline  (cytosol)
   Genes: 97478_._11_._peg_._1370 or 97478_._11_._peg_._1370

3. 4-Guanidinobutanamide amidohydrolase, EC 3.5.1.4
   H2O + 4-Guanidinobutanamide -> NH3 + 4-Guanidinobutanoate  (cytosol)
   Genes: 97478_._11_._peg_._1553

4. 4-Guanidinobutanoate amidinohydrolase, EC 3.5.3.7
   H2O + 4-Guanidinobutanoate <-> Urea + GABA  (cytosol)
   Genes: 97478_._11_._peg_._1829

5. L-Arginine:4-aminobutanoate amidinotransferase, EC 2.1.4.1
   L-Arginine + GABA <-> Ornithine + 4-Guanidinobutanoate  (cytosol)
   Genes: 97478_._11_._peg_._259

6. N2-Acetyl-L-ornithine:L-glutamate N-acetyltransferase, EC 2.3.1.35
   L-Glutamate + N-Acetylornithine <-> Ornithine + N-Acetyl-L-glutamate  (cytosol)
   Genes: 97478_._11_._peg_._386

7. L-ornithine carboxy-lyase (putrescine-forming), EC 4.1.1.17
   Ornithine + H+ -> CO2 + Putrescine  (cytosol)
   Genes: 97478_._11_._peg_._1825

8. Carbamoyl-phosphate:L-ornithine carbamoyltransferase, EC 2.1.3.3
   Ornithine + Carbamoylphosphate -> Phosphate + H+ + Citrulline  (cytosol)
   Genes: 97478_._11_._peg_._493

9. L-Proline:NADP+ 5-oxidoreductase, EC 1.5.1.2
   NADP + L-Proline <-> NADPH + 2 H+ + 1-Pyrroline-5-carboxylate  (cytosol)
   Genes: 97478_._11_._peg_._1335

10. L-Proline:NAD+ 5-oxidoreductase, EC 1.5.1.2
   NAD + L-Proline <-> NADH + 2 H+ + 1-Pyrroline-5-carboxylate  (cytosol)
   Genes: 97478_._11_._peg_._1335

11. carbamoyl-phosphate:N2-acetyl-L-ornithine carbamoyltransferase, EC 2.1.3.9
   Carbamoylphosphate + N-Acetylornithine -> Phosphate + H+ + N-Acetyl-L-citrulline  (cytosol)
   Genes: 97478_._11_._peg_._260

12. 4-aminobutanal:NAD+ 1-oxidoreductase, EC 1.2.1.-, 1.2.1.19, 1.2.1.3
   H2O + NAD + 4-Aminobutanal -> NADH + 2 H+ + GABA  (cytosol)
   Genes: 97478_._11_._peg_._764

13. rxn05126, EC 1.2.1.-
   H2O + NAD + gamma-glutamyl-gamma-butyraldehyde -> NADH + 2 H+ + gamma-Glutamyl-GABA  (cytosol)
   Genes: 97478_._11_._peg_._764

14. N2-succinyl-L-arginine iminohydrolase (decarboxylating), EC 2.6.1.69, 3.5.3.23
   2 H2O + 2 H+ + N2-Succinyl-L-arginine -> CO2 + 2 NH3 + N2-Succinyl-L-ornithine  (cytosol)
   Genes: 97478_._11_._peg_._1370

15. N-acetyl-L-glutamate-5-semialdehyde:NADP+ 5-oxidoreductase (phosphrylating), EC 1.2.1.38
   NADPH + H+ + n-acetylglutamyl-phosphate -> NADP + Phosphate + 2-Acetamido-5-oxopentanoate  (cytosol)
   Genes: 97478_._11_._peg_._387

16. N2-Acetyl-L-ornithine:2-oxoglutarate aminotransferase, EC 2.6.1.11
   2-Oxoglutarate + N-Acetylornithine <-> L-Glutamate + 2-Acetamido-5-oxopentanoate  (cytosol)
   Genes: 97478_._11_._peg_._384

17. ATP:L-glutamate 5-phosphotransferase, EC 2.7.2.11
   ATP + L-Glutamate <-> ADP + L-Glutamyl 5-phosphate  (cytosol)
   Genes: 97478_._11_._peg_._1532

18. L-glutamate-5-semialdehyde:NADP+ 5-oxidoreductase (phosphorylating), EC 1.2.1.41
   NADPH + H+ + L-Glutamyl 5-phosphate -> NADP + Phosphate + L-Glutamate5-semialdehyde  (cytosol)
   Genes: 97478_._11_._peg_._1533

19. L-glutamate 5-semialdehyde dehydratase (spontaneous)
   L-Glutamate5-semialdehyde -> H2O + H+ + 1-Pyrroline-5-carboxylate  (cytosol)

20. L-Ornithine:2-oxo-acid aminotransferase, EC 2.6.1.13
   L-Glutamate + L-Glutamate5-semialdehyde -> 2-Oxoglutarate + Ornithine  (cytosol)

21. Acetyl-CoA:L-glutamate N-acetyltransferase, EC 2.3.1.1
   Acetyl-CoA + L-Glutamate -> CoA + H+ + N-Acetyl-L-glutamate  (cytosol)
   Genes: 97478_._11_._peg_._386

22. Urea-1-carboxylate amidohydrolase, EC 3.5.1.54
   H2O + 3 H+ + Allophanate -> 2 CO2 + 2 NH3  (cytosol)
   Genes: 97478_._11_._peg_._1173 and 97478_._11_._peg_._1174

Genes: 97478_._11_._peg_._1532, 97478_._11_._peg_._386, 97478_._11_._peg_._1825, 97478_._11_._peg_._764, 97478_._11_._peg_._1370, 97478_._11_._peg_._384, 97478_._11_._peg_._1553, 97478_._11_._peg_._1829, 97478_._11_._peg_._1335, 97478_._11_._peg_._260, 97478_._11_._peg_._259, 97478_._11_._peg_._1533, 97478_._11_._peg_._387, 97478_._11_._peg_._1173, 97478_._11_._peg_._1174, 97478_._11_._peg_._493

Subsystem: Arginine and proline metabolism